ModelinRefCondition_mgdg180_c (bgoli/cbmpy-dev): Terpenoid backbone biosynthesis
Organism: an organism or community that the file does not name
3 reactions.
The model file names no subsystems; reactions are grouped by the subsystem or pathway that their identifiers have in BiGG, VMH, KEGG or MetaCyc, so a group may be only a fragment of its pathway.

1. 2C-methyl-D-erythritol 2,4 cyclodiphosphate dehydratase (MECDPDH_syn)
   NADPH + 2-C-methyl-D-erythritol 2,4-cyclodiphosphate → H2O + NADP+ + 1-hydroxy-2-methyl-2-(E)-butenyl 4-diphosphate  (cytosol)

2. 1-hydroxy-2-methyl-2-(E)-butenyl 4-diphosphate reductase (ipdp) (IPDPS_syn), EC 1.17.1.2
   H+ + NADPH + 1-hydroxy-2-methyl-2-(E)-butenyl 4-diphosphate → H2O + NADP+ + Isopentenyl diphosphate  (cytosol)

3. 1-hydroxy-2-methyl-2-(E)-butenyl 4-diphosphate reductase (dmpp) (DMPPS_syn), EC 1.17.1.2
   H+ + NADPH + 1-hydroxy-2-methyl-2-(E)-butenyl 4-diphosphate → H2O + NADP+ + Dimethylallyl diphosphate  (cytosol)